Bile acid metabolism in Helicobacter pylori GAM103Bi
Subsystem of AGORA2 Helicobacter pylori GAM103Bi, a genome-scale metabolic model of Helicobacter pylori GAM103Bi, version 2.01. It holds 3 reactions and 1 gene.
Reactions are grouped by the subsystem they have in other AGORA2 strains.

1. 7alpha,12alpha-dihydroxy-3-oxochol-4-enoate hydro-lyase
   7alpha,12alpha-Dihydroxy-3-oxochol-4-enoate ⇌ H2O + 12alpha-Hydroxy-3-oxochola-4,6-dienoate  (cytoplasm)
   Genes: WP_000955606.1

2. Glycodeoxycholate hydrolysis by bile salt hydrolase (EC 3.5.1.24), periplasmatic
   Glycodeoxycholic Acid + H2O → deoxycholic acid + Glycine + H+  (periplasm)

3. Taurodeoxycholate hydrolysis by bile salt hydrolase (EC 3.5.1.24), periplasmatic
   H2O + Taurodeoxycholic acid → deoxycholic acid + Taurine  (periplasm)